Butanoate metabolism in an organism or community that the file does not name
Subsystem of SRR9222294.asm1 (Gibbons-Lab/2021_microbiome_course_data), a genome-scale metabolic model of an organism or community that the file does not name. It holds 11 reactions and 10 genes.
The model file names no subsystems; reactions are grouped by the subsystem or pathway that their identifiers have in BiGG, VMH, KEGG or MetaCyc, so a group may be only a fragment of its pathway.

reaction | equation | compartment | EC | gene rule | PMID
AAAN | Acetaldehyde + Acetyl-CoA + H+ + Nicotinamide adenine dinucleotide - reduced ⇌ S-acetoin + Coenzyme A + Nicotinamide adenine dinucleotide | cytosol | - | - | -
ALCD4y: Alcohol dehydrogenase (butanol) NADP depnedent | Butanol + Nicotinamide adenine dinucleotide phosphate → Butanal + H+ + Nicotinamide adenine dinucleotide phosphate - reduced | cytosol | 1.1.1.-, 1.1.1.1, 1.1.1.188, 1.1.1.2, 1.1.1.21 | k79_41_57 | -
BTS: Butanol synthase | Butanal + H+ + Nicotinamide adenine dinucleotide - reduced ⇌ 1-Butanol + Nicotinamide adenine dinucleotide | cytosol | 1.1.1.- | k79_144_7 or k79_164_38 or k79_169_26 or k79_177_78 or k79_185_6 or k79_41_57 | -
BTS_nadph: Butanol synthase (NADPH) | Butanal + H+ + Nicotinamide adenine dinucleotide phosphate - reduced → 1-Butanol + Nicotinamide adenine dinucleotide phosphate | cytosol | 1.1.1.-, 1.1.1.1, 1.1.1.188, 1.1.1.2, 1.1.1.21 | k79_177_78 or k79_25_18 | -
BNOCA | Butanoyl-CoA + H+ + Nicotinamide adenine dinucleotide phosphate - reduced → Butanal + Coenzyme A + Nicotinamide adenine dinucleotide phosphate | cytosol | - | k79_177_78 | -
BTCOARx: Butyryl-coA reductase (NADH) | Butanoyl-CoA + H+ + Nicotinamide adenine dinucleotide - reduced → Butanal + Coenzyme A + Nicotinamide adenine dinucleotide | cytosol | 1.2.1.10, 1.2.1.57, 1.2.1.87 | k79_177_78 | -
HCO3E: HCO3 equilibration reaction | CO2 + H2O ⇌ H+ + Bicarbonate | cytosol | 4.2.1.1 | k79_51_33 (can also be spontaneous) | -
PBUTT: Phosphate butyryltransferase | Butanoyl-CoA + Phosphate ⇌ Butanoyl phosphate + Coenzyme A | cytosol | 2.3.1.19 | k79_51_59 | -
ACTD_1 | Diacetyl + Nicotinamide adenine dinucleotide - reduced + H+ → R Acetoin + Nicotinamide adenine dinucleotide | cytosol | - | k79_79_123 | -
ACTDa: Acetoin dehydrogenase | R Acetoin + Nicotinamide adenine dinucleotide phosphate → Diacetyl + H+ + Nicotinamide adenine dinucleotide phosphate - reduced | cytosol | - | - | -
SAOR | Diacetyl + Nicotinamide adenine dinucleotide - reduced + H+ → S-acetoin + Nicotinamide adenine dinucleotide | cytosol | - | k79_79_123 | -